One subsystem of AGORA2 Escherichia coli KTE117, a genome-scale metabolic model of Escherichia coli KTE117, version 2.01: 17 reactions and 25 genes.

- 5-amino-1-(5-phospho-D-ribosyl)imidazole-4-carboxylate + H+ → 5-amino-1-(5-phospho-D-ribosyl)imidazole + CO2 in the cytosol. 5aizc decarboxylase (EC 4.1.1.21), encoded by (WIG_RS19325 and WIG_RS19320) or WIG_RS19325 or WIG_RS19320. MetaNetX MNXR81638.
- 5-Hydroxyisourate + H2O ⇌ 5-Hydroxy-2-oxo-4-ureido-2,5-dihydro-1H-imidazole-5-carboxylate + H+ in the cytosol. 5-Hydroxyisourate amidohydrolase, encoded by WIG_RS16675 or WP_001612803.1.
- Adenosine + H2O + H+ → Inosine + Ammonium in the cytosol. Adenosine Deaminase (EC 3.5.4.4), encoded by WIG_RS13600 or WP_001613156.1. Rhea 24411; KEGG R01560; MetaNetX MNXR95432.
- Inosine + phosphate ⇌ Hypoxanthine + alpha-D-Ribose 1-phosphate in the cytosol. Purine-Nucleoside Phosphorylase (Inosine) (EC 2.4.2.1, 2.4.2.15), encoded by WIG_RS21925 or WIG_RS09880 or (WP_001613559.1 or WP_000224879.1). Rhea 27649; KEGG R01863; MetaNetX MNXR103347.
- Deoxyinosine + phosphate ⇌ 2-Deoxy-D-ribose 1-phosphate + Hypoxanthine in the cytosol. Purine-Nucleoside Phosphorylase (Deoxyinosine) (EC 2.4.2.1, 2.4.2.4), encoded by WIG_RS21925 or WIG_RS09880 or (WP_001613559.1 or WP_000224879.1). Rhea 27753; KEGG R02748; MetaNetX MNXR103348.
- 2-deoxyadenosine + phosphate ⇌ 2-Deoxy-D-ribose 1-phosphate + Adenine in the cytosol. Purine-Nucleoside Phosphorylase (Deoxyadenosine) (EC 2.4.2.1), encoded by WIG_RS21925 or WIG_RS09880 or (WP_001613559.1 or WP_000224879.1). Rhea 27745; KEGG R02557; MetaNetX MNXR103344.
- Deoxyguanosine + phosphate ⇌ 2-Deoxy-D-ribose 1-phosphate + Guanine in the cytosol. Purine-Nucleoside Phosphorylase (Deoxyguanosine) (EC 2.4.2.1, 2.4.2.4), encoded by WIG_RS21925 or WIG_RS09880 or (WP_000224879.1 or WP_001613559.1). Rhea 27741; KEGG R01969; MetaNetX MNXR103346.
- Guanine + H2O + H+ → Ammonium + Xanthine in the cytosol. Guanine Deaminase (EC 3.5.4.3), encoded by (WP_001613756.1 or WIG_RS07640) or (WIG_RS13600 or WP_001613156.1). Rhea 14668; KEGG R01676; MetaNetX MNXR100464.
- Diphosphate + Xanthosine 5-phosphate ⇌ 5-Phospho-alpha-D-ribose 1-diphosphate + Xanthine in the cytosol. Xanthine phosphoribosyltransferase, reversible (EC 2.4.2.22, 2.4.2.8), encoded by WIG_RS21235 or WIG_RS20610 or WP_001291990.1. MetaNetX MNXR70076.
- H2O + NAD+ + Xanthine → H+ + NADH + Urate in the cytosol. Xanthine:NAD+ Oxidoreductase (EC 1.17.1.4), encoded by WIG_RS20535 or (WIG_RS07720 and WIG_RS07715 and WIG_RS07725). MetaNetX MNXR5348.
- Guanosine + phosphate ⇌ Guanine + alpha-D-Ribose 1-phosphate in the cytosol. Purine-Nucleoside Phosphorylase (Guanosine) (EC 2.4.2.1, 2.4.2.15), encoded by WIG_RS21925 or WIG_RS09880 or (WP_001613559.1 or WP_000224879.1). Rhea 13236; KEGG R02147; MetaNetX MNXR103345.
- Nebularine + phosphate ⇌ Purine + alpha-D-Ribose 1-phosphate in the cytosol. Purine nucleoside:orthophosphate ribosyltransferase, encoded by WP_000224879.1 or WP_001613559.1.
- Adenosine + H2O → Adenine + D-ribose in the cytosol. adenosine hydrolase (EC 3.2.2.8), encoded by WIG_RS10990 or WIG_RS21690. MetaNetX MNXR68287.
- Allantoin + H2O → allantoate + H+ in the cytosol. allantoinase (EC 3.5.2.5), encoded by WIG_RS19375. MetaNetX MNXR81659.
- H2O + IMP → Inosine + phosphate in the cytosol. 5-Nucleotidase (IMP) (EC 3.1.3.5, 3.1.3.99), encoded by WIG_RS19570. Rhea 27721; KEGG R01126; MetaNetX MNXR102030.
- NAD+ + (-)-Ureidoglycolate → H+ + NADH + Oxalureate in the cytosol. ureidoglycolate dehydrogenase (EC 1.1.1.154), encoded by (WIG_RS19350 or WP_001612555.1) or (WIG_RS19350 or WP_001612555.1). MetaNetX MNXR5296.
- NADP+ + (-)-Ureidoglycolate ⇌ H+ + NADPH + Oxalureate in the cytosol. (S)-urdglyc[c]:nad[c]P+ oxidoreductase (EC 1.1.1.154), encoded by (WIG_RS19350 or WP_001612555.1) or (WIG_RS19350 or WP_001612555.1). MetaNetX MNXR6856.

Subsystem: Purine catabolism